Serinicoccus-marinus (paromita98/RECONSTRUCTION-OF-GENOME-SCALE-METABOLIC-MODEL): (S)-lactate fermentation to propanoate, acetate and hydrogen
Organism: Serinicoccus marinus
13 reactions and 9 genes.

1. acetyl-CoA:phosphate acetyltransferase, EC 2.3.1.8
   Phosphate + Acetyl-CoA ⇌ CoA + Acetylphosphate  (cytosol)
   Genes: NZ_CP043808_1_1578219_1576183

2. ATP:acetate phosphotransferase, EC 2.7.2.1
   ATP + Acetate ⇌ ADP + Acetylphosphate  (cytosol)
   Genes: NZ_CP043808_1_1576087_1575014

3. (S)-malate:NAD+ oxidoreductase, EC 1.1.1.37
   NAD + L-Malate ⇌ H+ + NADH + Oxaloacetate  (cytosol)
   Genes: NZ_CP043808_1_2308099_2309085

4. (S)-Lactate:NAD+ oxidoreductase, EC 1.1.1.27
   NAD + L-Lactate ⇌ H+ + Pyruvate + NADH  (cytosol)
   Genes: NZ_CP043808_1_962032_962919

5. (S)-malate hydro-lyase (fumarate-forming), EC 4.2.1.2
   L-Malate ⇌ H2O + Fumarate  (cytosol)
   Genes: NZ_CP043808_1_2001042_2002412

6. fumarate reductase, EC 1.3.5.1
   Fumarate + Menaquinol 8 → Succinate + Menaquinone 8  (cytosol)
   Genes: NZ_CP043808_1_520399_521127

7. fumarate reductase complex (i.e. FRD, involved in anaerobic respiration, repressed in aerobic respiration), EC 1.3.5.1
   Succinate + Ubiquinone-8 → Fumarate + Ubiquinol-8  (cytosol)

8. fumarate reductase, EC 1.3.5.1
   Fumarate + 2-Demethylmenaquinol 8 → Succinate + 2-Demethylmenaquinone 8  (cytosol)
   Genes: NZ_CP043808_1_520399_521127

9. Succinic dehydrogenase, EC 1.3.5.1
   Succinate + Ubiquinone-6 → Fumarate + Ubiquinol-6  (cytosol)

10. succinate dehydrogenase (menaquinol 7:0 proton), EC 1.3.5.1
   Fumarate [cytosol] + mql7 [extracellular space] ⇌ Succinate [cytosol] + Menaquinone 7 [extracellular space]
   Genes: NZ_CP043808_1_520399_521127

11. succinate dehydrogenase (methylmenaquinol 7: 0proton), EC 1.3.5.1
   Fumarate [cytosol] + methymenaquinol 7 [extracellular space] → Succinate [cytosol] + methylmenaquinone 7 [extracellular space]
   Genes: NZ_CP043808_1_520399_521127

12. 3-Mercaptolactate:NAD+ oxidoreductase, EC 1.1.1.27
   NAD + 3-Mercaptolactate ⇌ H+ + NADH + Mercaptopyruvate  (cytosol)
   Genes: NZ_CP043808_1_962032_962919

13. methylmalonyl-CoA carboxy-lyase, EC 4.1.1.9
   H+ + L-methylmalonyl-CoA → CO2 + Propionyl-CoA  (cytosol)
   Genes: NZ_CP043808_1_1949270_1950496 or NZ_CP043808_1_2273095_2271815 or NZ_CP043808_1_865938_864358

Genes: NZ_CP043808_1_1578219_1576183, NZ_CP043808_1_1576087_1575014, NZ_CP043808_1_2308099_2309085, NZ_CP043808_1_962032_962919, NZ_CP043808_1_2001042_2002412, NZ_CP043808_1_520399_521127, NZ_CP043808_1_1949270_1950496, NZ_CP043808_1_2273095_2271815, NZ_CP043808_1_865938_864358